Path2Models BMID000000141131: Chloroalkane and chloroalkene degradation
Organism: Mahella australiensis (strain DSM 15567 / CIP 107919 / 50-1 BON)
4 reactions and 5 genes.
The model assigns no subsystems; reactions are grouped by the KEGG pathway of their KEGG reaction, so a group may be only a fragment of its pathway. Arrows are two-way because the pipeline did not curate directions.

- H(+) + NADH(2-) + acetyl-CoA(4-) <=> CoA + oxirane + NAD(+) in the intracellular. R05351 (EC 1.1.1.-), encoded by Mahau_0042.
- H(+) + NADH(2-) + trans-3-Chloroallyl aldehyde <=> 3-chloroprop-2-en-1-ol + NAD(+) in the intracellular. trans-3-Chloro-2-propene-1-ol:NAD+ oxidoreductase (EC 1.1.1.1), encoded by Mahau_2335 or Mahau_2786.
- H(+) + NADH(2-) + cis-3-Chloroallyl aldehyde <=> cis-3-chloroprop-2-en-1-ol + NAD(+) in the intracellular. cis-3-chloro-2-propene-1-ol:NAD+ oxidoreductase (EC 1.1.1.1), encoded by Mahau_2335 or Mahau_2786.
- H(+) + glycolate + Cl(-) <=> chloroacetate + H2O in the intracellular. Chloroacetic acid halidohydrolase (EC 3.8.1.10, 3.8.1.2, 3.8.1.3, 3.8.1.9), encoded by MetaCyc_GH33_1608_MONOMER or MetaCyc_GH33_2024_MONOMER.

Genes: Mahau_0042, Mahau_2335, Mahau_2786, MetaCyc_GH33_1608_MONOMER, MetaCyc_GH33_2024_MONOMER